Organism: Rattus norvegicus
Category: Metabolic

## Description
A triglyceride (TG, triacylglycerol, TAG, or triacylglyceride) is an ester derived from glycerol and three fatty acids. Triglycerides are the main constituents of body fat in humans and other animals, as well as vegetable fat. They are also present in the blood to enable the bidirectional transference of adipose fat and blood glucose from the liver, and are a major component of human skin oils (Wikipedia). De novo biosynthesis of triglycerides is also known as the phosphatidic acid pathway, and it is mainly associated with the liver and adipose tissue. All membrane-localized enzymes are coloured dark green in the image. First, dihydroxyacetone phosphate (or glycerone phosphate) from glycolysis is used by the cytosolic enzyme glycerol-3-phosphate dehydrogenase [NAD(+)] to synthesize sn-glycerol 3-phosphate. Second, the mitochondrial outer membrane enzyme glycerol-3-phosphate acyltransferase esterifies an acyl-group to the sn-1 position of sn-glycerol 3-phosphate to form 1-acyl-sn-glycerol 3-phosphate (lysophosphatidic acid or LPA). The next three steps are localized to the endoplasmic reticulum membrane. The enzyme 1-acyl-sn-glycerol-3-phosphate acyltransferase converts LPA into phosphatidic acid (1,2-diacyl-sn-glycerol 3-phosphate) by esterifying an acyl-group to the sn-2 position of the glycerol backbone. Next, magnesium-dependent phosphatidate phosphatase catalyzes the conversion of phosphatidic acid into diacylglycerol. Last, the enzyme diacylglycerol O-acyltransferase synthesizes triacylglycerol from diacylglycerol and a fatty acyl-CoA.

## Reactions
1. NADH + Dihydroxyacetone phosphate + Hydrogen Ion => NAD + Glycerol 3-phosphate; catalyst: Glycerol-3-phosphate dehydrogenase [NAD(+)], cytoplasmic (Gpd1l)
2. Palmitoleyl-CoA + Glycerol 3-phosphate => Coenzyme A + LPA(16:1(9Z)/0:0); catalyst: Glycerol-3-phosphate acyltransferase 2, mitochondrial (Gpat2)
3. Transport: LPA(16:1(9Z)/0:0) [Mitochondrial Outer Membrane] => LPA(16:1(9Z)/0:0) [Endoplasmic Reticulum Membrane]
4. LPA(16:1(9Z)/0:0) + Palmitoleyl-CoA => Coenzyme A + PA(16:1(9Z)/16:1(9Z)); catalyst: 1-acylglycerol-3-phosphate O-acyltransferase 1
5. Water + PA(16:1(9Z)/16:1(9Z)) => DG(16:1(9Z)/16:1(9Z)/0:0) + Phosphate; catalyst: Lipin 2
6. DG(16:1(9Z)/16:1(9Z)/0:0) + alpha-Linolenoyl-CoA => Coenzyme A + TG(16:1(9Z)/16:1(9Z)/18:3(9Z,12Z,15Z)); catalyst: Diacylglycerol O-acyltransferase (Dgat1)

## Linked pathways
Glycolysis via Dihydroxyacetone phosphate

## Proteins
Glycerol-3-phosphate dehydrogenase [NAD(+)] (Gpd1l, D3ZAP9); Glycerol-3-phosphate acyltransferase 2, mitochondrial (Gpat2, D3ZI76); 1-acylglycerol-3-phosphate O-acyltransferase 1; Lipin 2; Diacylglycerol O-acyltransferase 1 (Dgat1, Q9ERM3)

## Metabolites
Coenzyme A; DG(16:1(9Z)/16:1(9Z)/0:0); Dihydroxyacetone phosphate; Glycerol 3-phosphate; Hydrogen Ion; LPA(16:1(9Z)/0:0); NAD; NADH; PA(16:1(9Z)/16:1(9Z)); Palmitoleyl-CoA; Phosphate; TG(16:1(9Z)/16:1(9Z)/18:3(9Z,12Z,15Z)); Water; alpha-Linolenoyl-CoA

Pathway: De Novo Triacylglycerol Biosynthesis TG(16:1(9Z)/16:1(9Z)/18:3(9Z,12Z,15Z)) (SMP0089491, PW090511)